Carbapenem biosynthesis - Aliivibrio fischeri ES114
KEGG pathway vfi00332
Organism: Aliivibrio fischeri ES114 (Prokaryotes > Bacteria > other Gammaproteobacteria > Aliivibrio)
Derived from the reference map by orthology, which does not show that the pathway is active here.
Class: Metabolism > Biosynthesis of other secondary metabolites

Reactions
  L-Glutamate => L-Glutamyl 5-phosphate. ATP + L-Glutamate <=> ADP + L-Glutamyl 5-phosphate (R00239, EC 2.7.2.11). Catalysed by glutamate 5-kinase: proB (VF_0740).
  L-Glutamyl 5-phosphate => L-Glutamate 5-semialdehyde. L-Glutamate 5-semialdehyde + Orthophosphate + NADP+ <=> L-Glutamyl 5-phosphate + NADPH + H+ (R03313, EC 1.2.1.41). Catalysed by glutamate-5-semialdehyde dehydrogenase: proA (VF_0741).
